# De Novo Triacylglycerol Biosynthesis TG(24:0/20:4(8Z,11Z,14Z,17Z)/20:3(5Z,8Z,11Z)) (SMP0020561, PW021436)

Organism: Homo sapiens
Category: Metabolic

## Description
A triglyceride (TG, triacylglycerol, TAG, or triacylglyceride) is an ester derived from glycerol and three fatty acids. Triglycerides are the main constituents of body fat in humans and other animals, as well as vegetable fat. They are also present in the blood to enable the bidirectional transference of adipose fat and blood glucose from the liver, and are a major component of human skin oils. (Wikipedia) De novo biosynthesis of triglycerides is also known as the phosphatidic acid pathway, and it is mainly associated with the liver and adipose tissue. All membrane-localized enzymes are coloured dark green in the image. First, dihydroxyacetone phosphate (or glycerone phosphate) from glycolysis is used by the cytosolic enzyme glycerol-3-phosphate dehydrogenase [NAD(+)] to synthesize sn-glycerol 3-phosphate. Second, the mitochondrial outer membrane enzyme glycerol-3-phosphate acyltransferase esterifies an acyl-group to the sn-1 position of sn-glycerol 3-phosphate to form 1-acyl-sn-glycerol 3-phosphate (lysophosphatidic acid or LPA). The next three steps are localized to the endoplasmic reticulum membrane. The enzyme 1-acyl-sn-glycerol-3-phosphate acyltransferase converts LPA into phosphatidic acid (1,2-diacyl-sn-glycerol 3-phosphate) by esterifying an acyl-group to the sn-2 position of the glycerol backbone. Next, magnesium-dependent phosphatidate phosphatase catalyzes the conversion of phosphatidic acid into diacylglycerol. Last, the enzyme diacylglycerol O-acyltransferase synthesizes triacylglycerol from diacylglycerol and a fatty acyl-CoA.

## Steps
1. NADH + Dihydroxyacetone phosphate + Hydrogen Ion => NAD + Glycerol 3-phosphate; catalysed by Glycerol-3-phosphate dehydrogenase [NAD(+)], cytoplasmic (GPD1)
2. Tetracosanoyl-CoA + Glycerol 3-phosphate => Coenzyme A + LPA(24:0/0:0); catalysed by Glycerol-3-phosphate acyltransferase 1, mitochondrial (GPAM)
3. LPA(24:0/0:0) + Eicosatetraenoyl-CoA => Coenzyme A + PA(24:0/20:4(8Z,11Z,14Z,17Z)); catalysed by 1-acyl-sn-glycerol-3-phosphate acyltransferase alpha (AGPAT1)
4. Water + PA(24:0/20:4(8Z,11Z,14Z,17Z)) => DG(24:0/20:4(8Z,11Z,14Z,17Z)/0:0) + Phosphate; catalysed by Phosphatidate phosphatase LPIN1 (LPIN1)
5. DG(24:0/20:4(8Z,11Z,14Z,17Z)/0:0) + Meadoyl-CoA => TG(24:0/20:4(8Z,11Z,14Z,17Z)/20:3(5Z,8Z,11Z)) + Coenzyme A; catalysed by Diacylglycerol O-acyltransferase 1 (DGAT1)

## Linked pathways
Glycolysis via Dihydroxyacetone phosphate

## Proteins
Glycerol-3-phosphate acyltransferase 1, mitochondrial (GPAM, Q9HCL2); Glycerol-3-phosphate dehydrogenase [NAD(+)], cytoplasmic (GPD1, P21695); 1-acyl-sn-glycerol-3-phosphate acyltransferase alpha (AGPAT1, Q99943); Diacylglycerol O-acyltransferase 1 (DGAT1, O75907); Phosphatidate phosphatase LPIN1 (LPIN1, Q14693)

## Metabolites
Coenzyme A; DG(24:0/20:4(8Z,11Z,14Z,17Z)/0:0); Dihydroxyacetone phosphate; Eicosatetraenoyl-CoA; Glycerol 3-phosphate; Hydrogen Ion; LPA(24:0/0:0); Meadoyl-CoA; NAD; NADH; PA(24:0/20:4(8Z,11Z,14Z,17Z)); Phosphate; TG(24:0/20:4(8Z,11Z,14Z,17Z)/20:3(5Z,8Z,11Z)); Tetracosanoyl-CoA; Water

## References
PMID 18238778, PMID 21873652, PMID 16214399, PMID 8944226, PMID 24549054, PMID 7772607, PMID 14702039, PMID 17974005